Valine, leucine, and isoleucine metabolism in Prevotella disiens JCM 6334
Subsystem of AGORA2 Prevotella disiens JCM 6334, a genome-scale metabolic model of Prevotella disiens JCM 6334, version 2.01. It holds 8 reactions and 2 genes.
Reactions are grouped by the subsystem they have in other AGORA2 strains.

- 2-Oxoglutarate + L-isoleucine ⇌ 3-methyl-2-oxopentanoate + L-glutamate in the cytoplasm. Isoleucine Transaminase (EC 2.6.1.42), encoded by g.208292.CDS.1754. Rhea 24804; KEGG R02199; MetaNetX MNXR96228.
- 3-methyl-2-oxopentanoate + CoA + NAD+ → 2-methylbutanoyl-CoA(4-) + CO2 + NADH in the cytoplasm. 2-oxoisovalerate dehydrogenase (acylating; 3-methyl-2-oxopentanoate) (EC 1.2.1.25), no gene assigned. MetaNetX MNXR79602.
- 2-Oxoglutarate + L-leucine ⇌ 4-methyl-2-oxopentanoate + L-glutamate in the cytoplasm. Leucine Transaminase (EC 2.6.1.42, 2.6.1.6, 2.6.1.67), encoded by g.208292.CDS.1754. Rhea 18324; KEGG R01090; MetaNetX MNXR96229.
- 4-methyl-2-oxopentanoate + CoA + NAD+ ⇌ CO2 + Isovaleryl-CoA + NADH in the cytoplasm. 2-oxoisovalerate dehydrogenase (acylating; 4-methyl-2-oxopentaoate) (EC 1.2.1.25), no gene assigned. MetaNetX MNXR3955.
- 2-Oxoglutarate + L-valine ⇌ 3-methyl-2-oxobutanoate + L-glutamate in the cytoplasm. Valine Transaminase (EC 2.6.1.42, 2.6.1.6), encoded by g.208292.CDS.1754. KEGG R01214; MetaNetX MNXR96230.
- 2 H2O + 3 L-leucine → CO2 + 2 Isocaproate + Isovalerate, 3-Methylbutanoate + 3 Ammonium in the cytoplasm. Leucine oxidation by gut bacteria, no gene assigned.
- H+ + (S)-methylmalonyl-CoA(5-) → CO2 + Propanoyl-CoA in the cytoplasm. Methylmalonyl Coenzyme A Decarboxylase (EC 4.1.1.9), encoded by g.208292.CDS.2093. MetaNetX MNXR74464.
- 4 H2O + 5 L-valine → CO2 + H+ + 6 Isobutyrate, 2-Methylpropanoate + 5 Ammonium in the cytoplasm. Valine oxidation by gut bacteria, no gene assigned.